One subsystem of SRR9220676.asm1 (Gibbons-Lab/2021_microbiome_course_data), a genome-scale metabolic model of an organism or community that the file does not name: 5 reactions and 3 genes.
The model file names no subsystems; reactions are grouped by the subsystem or pathway that their identifiers have in BiGG, VMH, KEGG or MetaCyc, so a group may be only a fragment of its pathway.

reaction | equation | compartment | EC | gene rule | PMID
Methylcrotonoyl-CoA carboxylase | 3-Methylbut-2-enoyl-CoA + ATP + Bicarbonate -> 3-Methylglutaconyl-CoA + ADP + H+ + Phosphate | cytosol | 6.4.1.4 | k141_121_32 | -
Methylglutaconyl-CoA hydratase | 3-Methylglutaconyl-CoA + H2O <-> Hydroxymethylglutaryl CoA | cytosol | 4.2.1.18 | - | -
2-oxoisovalerate dehydrogenase (acylating; 4-methyl-2-oxopentaoate) | 4-Methyl-2-oxopentanoate + CoA + NAD+ <-> CO2 + Isovaleryl-CoA + NADH | cytosol | 1.2.1.25 | k141_123_299 or k141_124_5 | -
2-oxoisovalerate dehydrogenase (acylating; 3-methyl-2-oxobutanoate) | 3-Methyl-2-oxobutanoate + CoA + NAD+ -> CO2 + Isobutyryl-CoA + NADH | cytosol | 1.2.1.25 | k141_123_299 or k141_124_5 | -
2-oxoisovalerate dehydrogenase (acylating; 3-methyl-2-oxopentanoate) | (S)-3-Methyl-2-oxopentanoate + CoA + NAD+ -> 2-Methylbutanoyl-CoA + CO2 + NADH | cytosol | 1.2.1.25 | k141_123_299 or k141_124_5 | -

Subsystem: Valine, leucine and isoleucine degradation